AGORA2 Pediococcus acidilactici MA18 5M: Miscellaneous
Organism: Pediococcus acidilactici MA18 5M
12 reactions and 19 genes.
Reactions are grouped by the subsystem they have in other AGORA2 strains.

- Amide + H2O <=> R total + Ammonium in the cytoplasm. Amide hydrolase, encoded by KIW_RS05710 or KIW_RS02465 or KIW_RS00335.
- L-arginine + Glyceraldehyde 3-phosphate <=> H+ + L-N2-(2-Carboxyethyl)arginine + phosphate in the cytoplasm. D-Glyceraldehyde 3-phosphate phosphatase, encoded by KIW_RS07970 or WP_002829724.1.
- CO2 + H2O <=> H+ + Bicarbonate in the cytoplasm. Carboxylic Acid Dissociation (EC 4.2.1.1), encoded by WP_002831928.1 or KIW_RS05670.
- Peptidylproline-(Omega=0) <=> Peptidylproline-(Omega=180) in the cytoplasm. Peptidylproline Cis-Trans-Isomerase (EC 5.2.1.8), encoded by WP_002831349.1.
- 2-Hydroxymethylnaphthalene + NAD+ <=> 2-Naphthaldehyde + H+ + NADH in the cytoplasm. alcohol:NAD+ oxidoreductase, encoded by WP_002831697.1 or KIW_RS02475 or KIW_RS07770 or KIW_RS03180.
- 1-Hydroxymethylnaphthalene + NAD+ <=> 1-Naphthaldehyde + H+ + NADH in the cytoplasm. alcohol:NAD+ oxidoreductase, encoded by KIW_RS07770 or KIW_RS03180 or KIW_RS02475 or WP_002831697.1.
- Primary alcohol + NAD+ <=> Aldehyde + H+ + NADH in the cytoplasm. primary_alcohol:NAD+ oxidoreductase, encoded by KIW_RS02475 or KIW_RS07770 or KIW_RS03180 or WP_002831697.1.
- [Acetyl-CoA carboxylase] phosphate + H2O <=> [Acetyl-CoA carboxylase] + H+ + phosphate in the cytoplasm. [Acetyl-CoA carboxylase] phosphate phosphohydrolase, encoded by I6H64_RS07290 [WP_002830073.1] or WP_002830075.1.
- Hydrogen peroxide + methanol => formaldehyde + 2 H2O in the cytoplasm. Peroxidase (Multiple Substrates) (EC 1.11.1.21, 1.11.1.6, 1.11.1.7), encoded by WP_002831934.1 or KIW_RS05715 or KIW_RS00440.
- Secondary alcohol + NAD+ <=> H+ + Ketone + NADH in the cytoplasm. Secondary_alcohol:NAD+ oxidoreductase, encoded by WP_002831697.1 or KIW_RS03180 or KIW_RS07770 or KIW_RS02475.
- D-tagatofuranose 6-phosphate(2-) + CTP <=> D-tagatofuranose 1,6-bisphosphate(4-) + CDP + H+ in the cytoplasm. CTP:D-Tagatose 6-Phosphate 1-Phosphotransferase, encoded by KIW_RS07345 or KIW_RS03090.
- D-tagatofuranose 6-phosphate(2-) + ITP(3-) <=> D-tagatofuranose 1,6-bisphosphate(4-) + H+ + IDP(3-) in the cytoplasm. ITP:D-Tagatose 6-Phosphate 1-Phosphotransferase, encoded by KIW_RS03090 or KIW_RS07345.

Genes: KIW_RS05710, KIW_RS02465, KIW_RS00335, KIW_RS07970, WP_002829724.1, WP_002831928.1, KIW_RS05670, WP_002831349.1, WP_002831697.1, KIW_RS02475, KIW_RS07770, KIW_RS03180, I6H64_RS07290, WP_002830075.1, WP_002831934.1, KIW_RS05715, KIW_RS00440, KIW_RS07345, KIW_RS03090